Phenylalanine metabolism in an organism or community that the file does not name
Subsystem of lista-GEM (LabFisUFV/lista-GEM), a genome-scale metabolic model of an organism or community that the file does not name. It holds 18 reactions and 14 genes.
The model file names no subsystems; reactions are grouped by the subsystem or pathway that their identifiers have in BiGG, VMH, KEGG or MetaCyc, so a group may be only a fragment of its pathway.

1. aldehyde dehydrogenase (3-aminopropanal, NAD), EC 1.2.1.3
   3-aminopropanal + H2O + NAD -> beta-alanine + 2 H+ + NADH  (cytoplasm)
   Genes: ODQ69510.1 or ODQ70419.1 or ODQ72007.1 or ODQ73381.1 or ODQ75322.1 or ODQ69191.1 or ODQ69510.1 or ODQ70419.1 or ODQ72007.1 or ODQ73381.1 or ODQ75322.1 or ODQ70788.1 or ODQ69191.1 or ODQ69510.1 or ODQ70419.1 or ODQ72007.1 or ODQ73381.1 or ODQ75322.1
   Note: Included by getModelFromHomology

2. aldehyde dehydrogenase (phenylacetaldehyde, NAD), EC 1.2.1.3
   H2O + NAD + phenylacetaldehyde -> 2 H+ + NADH + phenylacetic acid  (cytoplasm)
   Genes: ODQ69510.1 or ODQ70419.1 or ODQ72007.1 or ODQ73381.1 or ODQ75322.1 or ODQ69191.1 or ODQ69510.1 or ODQ70419.1 or ODQ72007.1 or ODQ73381.1 or ODQ75322.1 or ODQ69191.1 or ODQ69510.1 or ODQ70419.1 or ODQ72007.1 or ODQ73381.1 or ODQ75322.1
   Note: Included by getModelFromHomology

3. acetaldehyde dehydrogenase, EC 1.2.1.3
   acetaldehyde + H2O + NAD -> acetate + H+ + NADH  (cytoplasm)
   Genes: ODQ69191.1 or ODQ69510.1 or ODQ70419.1 or ODQ71777.1 or ODQ72007.1 or ODQ73381.1 or ODQ75322.1 or ODQ69510.1 or ODQ70419.1 or ODQ72007.1 or ODQ73381.1 or ODQ75322.1 or ODQ69191.1 or ODQ69510.1 or ODQ70419.1 or ODQ72007.1 or ODQ73381.1 or ODQ75322.1 or ODQ70788.1 or ODQ69191.1 or ODQ69510.1 or ODQ70419.1 or ODQ72007.1 or ODQ73381.1 or ODQ75322.1
   Note: Included by getModelFromHomology

4. 2-aminoadipate transaminase, EC 2.6.1.39, 2.6.1.57, 2.6.1.7
   2-oxoadipic acid + L-glutamate <-> 2-oxoglutarate + L-2-aminoadipate  (cytoplasm)
   Genes: ODQ72953.1
   Note: Included by getModelFromHomology

5. aspartate transaminase, EC 2.6.1.1
   2-oxoglutarate + L-aspartate <-> L-glutamate + oxaloacetate  (cytoplasm)
   Genes: ODQ71164.1 or ODQ72051.1
   Note: Included by getModelFromHomology

6. histidinol-phosphate transaminase, EC 2.6.1.9
   3-(imidazol-4-yl)-2-oxopropyl dihydrogen phosphate + L-glutamate -> 2-oxoglutarate + L-histidinol phosphate  (cytoplasm)
   Genes: ODQ76348.1
   Note: Included by getModelFromHomology

7. L-erythro-4-hydroxyglutamate:2-oxoglutarate aminotransferase, EC 2.6.1.1
   2-oxoglutarate + erythro-4-hydroxy-L-glutamic acid -> 4-hydroxy-2-oxoglutarate + L-glutamate  (cytoplasm)
   Genes: ODQ71164.1 or ODQ72051.1
   Note: Included by getModelFromHomology

8. phenylalanine transaminase, EC 2.6.1.39, 2.6.1.57
   2-oxoglutarate + L-phenylalanine <-> keto-phenylpyruvate + L-glutamate  (cytoplasm)
   Genes: ODQ70471.1 or ODQ70511.1
   Note: Included by getModelFromHomology

9. phenylalanine transaminase, EC 2.6.1.57, 2.6.1.7
   L-phenylalanine + pyruvate <-> keto-phenylpyruvate + L-alanine  (cytoplasm)
   Genes: ODQ70471.1 or ODQ70511.1
   Note: Included by getModelFromHomology

10. tryptophan transaminase, EC 2.6.1.57, 2.6.1.7
   keto-phenylpyruvate + L-tryptophan -> indole-3-pyruvate + L-phenylalanine  (cytoplasm)
   Genes: ODQ70471.1 or ODQ70511.1
   Note: Included by getModelFromHomology

11. tyrosine transaminase, EC 2.6.1.57, 2.6.1.7
   3-(4-hydroxyphenyl)pyruvate + L-alanine <-> L-tyrosine + pyruvate  (cytoplasm)
   Genes: ODQ70471.1 or ODQ70511.1
   Note: Included by getModelFromHomology

12. tyrosine transaminase, EC 2.6.1.39, 2.6.1.57
   3-(4-hydroxyphenyl)pyruvate + L-glutamate <-> 2-oxoglutarate + L-tyrosine  (cytoplasm)
   Genes: ODQ70471.1 or ODQ70511.1
   Note: Included by getModelFromHomology

13. tryptophan transaminase, EC 2.6.1.39, 2.6.1.57
   2-oxoglutarate + L-tryptophan -> indole-3-pyruvate + L-glutamate  (cytoplasm)
   Genes: ODQ70471.1 or ODQ70511.1
   Note: Included by getModelFromHomology

14. aspartate transaminase, EC 2.6.1.1
   L-glutamate + oxaloacetate -> 2-oxoglutarate + L-aspartate  (mitochondrion)
   Genes: ODQ71164.1 or ODQ72051.1
   Note: Included by getModelFromHomology

15. L-erythro-4-hydroxyglutamate:2-oxoglutarate aminotransferase, EC 2.6.1.1
   2-oxoglutarate + erythro-4-hydroxy-L-glutamic acid -> 4-hydroxy-2-oxoglutarate + L-glutamate  (mitochondrion)
   Genes: ODQ71164.1 or ODQ72051.1
   Note: Included by getModelFromHomology

16. aspartate transaminase, EC 2.6.1.1
   2-oxoglutarate + L-aspartate <-> L-glutamate + oxaloacetate  (peroxisome)
   Genes: ODQ71164.1 or ODQ72051.1
   Note: Included by getModelFromHomology

17. tyrosine transaminase, EC 2.6.1.1
   3-(4-hydroxyphenyl)pyruvate + L-glutamate -> 2-oxoglutarate + L-tyrosine  (peroxisome)
   Genes: ODQ71164.1 or ODQ72051.1
   Note: Included by getModelFromHomology

18. L-erythro-4-hydroxyglutamate:2-oxoglutarate aminotransferase, EC 2.6.1.1
   2-oxoglutarate + erythro-4-hydroxy-L-glutamic acid -> 4-hydroxy-2-oxoglutarate + L-glutamate  (peroxisome)
   Genes: ODQ71164.1 or ODQ72051.1
   Note: Included by getModelFromHomology

Genes: ODQ72953.1, ODQ69510.1, ODQ70419.1, ODQ72007.1, ODQ73381.1, ODQ75322.1, ODQ69191.1, ODQ70788.1, ODQ71164.1, ODQ72051.1, ODQ76348.1, ODQ70471.1, ODQ70511.1, ODQ71777.1